Valine, leucine, and isoleucine metabolism in Homo sapiens
Subsystem of blankName (saracardoso/Metabolic_Models), a genome-scale metabolic model of Homo sapiens. It holds 52 reactions and 48 genes.

1. MAR03747, EC 2.6.1.42
   AKG + valine => 3-methyl-2-oxobutyrate + glutamate  (cytosol)
   Genes: BCAT1 Closed in the default model.

2. Formation of 2-Hydroxy-Isovalerate (MAR11479), EC 1.1.1.27
   3-methyl-2-oxobutyrate + H+ + NADH <=> NAD+ + 2-Hydroxy-Isovalerate  (cytosol)
   Genes: (LDHB and LDHA) or LDHB or LDHA or UEVLD or LDHC or LDHAL6A or LDHAL6B
   Evidence: PMID 1429566

3. MAR03777, EC 2.6.1.42
   AKG + isoleucine => 2-oxo-3-methylvalerate + glutamate  (cytosol)
   Genes: BCAT1

4. Formation of 2-Hydroxy-3-Methyl-Valerate (MAR11476), EC 1.1.1.27
   2-oxo-3-methylvalerate + H+ + NADH => NAD+ + 2-Hydroxy-3-Methyl-Valerate  (cytosol)
   Genes: (LDHB and LDHA) or LDHB or LDHA or UEVLD or LDHC or LDHAL6A or LDHAL6B
   Evidence: PMID 1429566 Closed in the default model.

5. MAR04797, EC 1.2.1.3
   2-methyl-3-oxopropanoate + H2O + NAD+ => 2 H+ + methylmalonate + NADH  (cytosol)
   Genes: ALDH3A2 or ALDH2 or ALDH1B1 or ALDH9A1 or ALDH7A1
   Evidence: PMID 10947204, 10989432, 1527093, 16683190, 8120000, 8155713, 8634152, 9787093 Closed in the default model.

6. MAR06923, EC 2.6.1.42, 2.6.1.6
   AKG + leucine => 4-methyl-2-oxopentanoate + glutamate  (cytosol)
   Genes: BCAT1

7. MAR06924, EC 1.13.11.-
   4-methyl-2-oxopentanoate + O2 => beta-hydroxy-beta-methylbutyrate + CO2  (cytosol)
   Genes: ALOXE3 or ALOX12B or IDO2
   Evidence: PMID 11027593, 11027593, 11027593, 11027593

8. MAR03769, EC 1.3.8.4
   3-methylcrotonyl-CoA + ubiquinol <=> isovaleryl-CoA + ubiquinone  (mitochondria)
   Genes: IVD
   Evidence: PMID 3597357, 9214289

9. MAR03773, EC 6.4.1.4
   3-methylcrotonyl-CoA + ATP + HCO3- => 3-methylglutaconyl-CoA + ADP + H+ + Pi  (mitochondria)
   Genes: MCCC1 and MCCC2
   Evidence: PMID 11401427

10. MAR03775, EC 4.2.1.18
   3-methylglutaconyl-CoA + H2O <=> HMG-CoA  (mitochondria)
   Genes: AUH
   Evidence: PMID 3071703

11. Formation of 3-Methyl-Glutaconate (MAR11495)
   3-methylglutaconyl-CoA + H2O => CoA + H+ + 3-Methyl-Glutaconate  (mitochondria)
   Evidence: PMID 7603789 Closed in the default model.

12. MAR03790, EC 1.2.3.1
   2-methyl-3-oxopropanoate + H2O + O2 => H+ + H2O2 + methylmalonate  (cytosol)
   Genes: AOX1
   Evidence: PMID 11569919, 16143537 Closed in the default model.

13. Glycine N-Acyltransferase, Phenylacetate (MAR09941), EC 2.3.1.13
   glycine + phenylacetyl-CoA => CoA + H+ + Phenylacetylglycine_phacgly  (cytosol) Closed in the default model.

14. Formation of 3-Hydroxy-3-Methyl-Glutarate (MAR11492)
   H2O + HMG-CoA => CoA + H+ + 3-Hydroxy-3-Methyl-Glutarate  (cytosol)
   Evidence: PMID 11755680, 20470824

15. Formation of 3-Methyl-Glutarate (MAR11499)
   H+ + NADPH + 3-Methyl-Glutaconate => NADP+ + 3-Methyl-Glutarate  (cytosol)
   Evidence: PMID 20882351, 21050883 Closed in the default model.

16. Formation of 3-Hydroxy-Isovalerate (MAR11525)
   H2O + 3-Hydroxyisovaleryl Coenzyme A => CoA + H+ + 3-Hydroxyisovaleric Acid  (mitochondria)
   Evidence: PMID 4684367, 7116632 Closed in the default model.

17. MAR03206, EC 2.3.1.16
   2-methylacetoacetyl-CoA + CoA => acetyl-CoA + propanoyl-CoA  (mitochondria)
   Genes: HADHA and HADHB and ACAA2
   Evidence: PMID 10064897, 1121274, 15043762, 2575092, 6378901, 7958339

18. Acetylation of Isoleucine (MAR10412)
   acetyl-CoA + isoleucine => CoA + H+ + Acetyl Isoleucine (Chemspider Id: 9964364)  (mitochondria)
   Evidence: PMID 24816252 Closed in the default model.

19. Acetylation of Leucine (MAR10416)
   acetyl-CoA + leucine => CoA + H+ + N-Acetylleucine  (mitochondria)
   Evidence: PMID 24816252 Closed in the default model.

20. MAR03208, EC 6.4.1.3
   ATP + HCO3- + propanoyl-CoA => ADP + H+ + methylmalonyl-CoA + Pi  (mitochondria)
   Genes: PCCB and PCCA
   Evidence: PMID 2740237, 6765947

21. MAR03213, EC 5.1.99.1
   methylmalonyl-CoA => (R)-methylmalonyl-CoA  (mitochondria)
   Genes: MCEE
   Evidence: PMID 11481338, 2862845, 3071715, 13934211, 11481338

22. MAR03215, EC 5.4.99.2
   (R)-methylmalonyl-CoA => succinyl-CoA  (mitochondria)
   Genes: MMUT
   Evidence: PMID 2453061, 6124211, 9285782

23. MAR08787, EC 4.1.1.9
   H+ + methylmalonyl-CoA => CO2 + propanoyl-CoA  (mitochondria)
   Genes: MLYCD Closed in the default model.

24. MAR03211, EC 1.3.8.7
   propanoyl-CoA + ubiquinone => acrylyl-CoA + ubiquinol  (mitochondria)
   Genes: ACADM
   Evidence: PMID 10502673, 3597357, 4062874 Closed in the default model.

25. MAR03796, EC 6.2.1.1, 6.2.1.17
   AMP + H+ + propanoyl-CoA => CoA + propinol adenylate  (mitochondria)
   Genes: ACSS3 or ACSS2 or ACSS1
   Evidence: PMID 10843999, 1924964, 2009071, 2884217, 7341659 Closed in the default model.

26. (S)-Methylmalonyl Coenzyme A Hydrolase (MAR02146), EC 3.1.2.17
   H2O + methylmalonyl-CoA <=> CoA + H+ + methylmalonate  (mitochondria)
   Evidence: PMID 3071714, 6885824

27. MAR03763, EC 3.1.2.17, 1.2.1.18
   CoA + H+ + methylmalonate => (R)-methylmalonyl-CoA + H2O  (mitochondria)
   Genes: ALDH6A1
   Evidence: PMID 3071714, 6885824 Closed in the default model.

28. MAR03744, EC 2.6.1.42
   AKG + valine => 3-methyl-2-oxobutyrate + glutamate  (mitochondria)
   Genes: BCAT2
   Evidence: PMID 12234469, 12504794, 8938168, 9681479, 974100

29. MAR03748, EC 1.2.1.25
   3-methyl-2-oxobutyrate + CoA + NAD+ => CO2 + isobutyryl-CoA + NADH  (mitochondria)
   Genes: BCKDHB and TMEM91 and BCKDHA Closed in the default model.

30. MAR06417, EC 2.3.1.168
   CoA + S-(2-methylpropanoyl)-dihydrolipoamide <=> dihydrolipoamide + isobutyryl-CoA  (mitochondria)
   Genes: DBT
   Evidence: PMID 9665099, 2699399, 9665099, 2699399

31. MAR03751, EC 1.3.8.1, 1.3.99.12
   isobutyryl-CoA + ubiquinone => methacrylyl-CoA + ubiquinol  (mitochondria)
   Genes: ACADS or ACADSB
   Evidence: PMID 12855692, 6401712, 6874697, 3597357

32. MAR03753, EC 4.2.1.17
   H2O + methacrylyl-CoA => 3-hydroxyisobutyryl-CoA  (mitochondria)
   Genes: HADHA and EHHADH and ECHS1
   Evidence: PMID 10671535, 12467702

33. MAR03755, EC 3.1.2.4
   3-hydroxyisobutyryl-CoA + H2O => 3-hydroxyisobutyrate + CoA + H+  (mitochondria)
   Genes: HIBCH
   Evidence: PMID 11580916, 8188708

34. MAR03757, EC 1.1.1.31, 1.1.1.35
   3-hydroxyisobutyrate + NAD+ => 2-methyl-3-oxopropanoate + H+ + NADH  (mitochondria)
   Genes: HSD17B10 or HIBADH or HADH
   Evidence: PMID 10329704, 10989433, 16466957, 16794601, 6773478, 8313870, 8687463

35. MAR03761, EC 1.2.1.18
   2-methyl-3-oxopropanoate + CoA + NAD+ => (R)-methylmalonyl-CoA + H+ + NADH  (mitochondria)
   Genes: ALDH6A1
   Evidence: PMID 10989432, 2768248

36. MAR03795, EC 1.2.1.27
   2-methyl-3-oxopropanoate + CoA + NAD+ => CO2 + NADH + propanoyl-CoA  (mitochondria)
   Genes: ALDH6A1
   Evidence: PMID 10989432, 1527093, 2768248, 8120000 Closed in the default model.

37. MAR08088, EC 2.6.1.22
   2-methyl-3-oxopropanoate + glutamate <=> AKG + L-3-amino-isobutanoate  (mitochondria)
   Genes: ABAT

38. MAR03778, EC 2.6.1.42
   AKG + isoleucine => 2-oxo-3-methylvalerate + glutamate  (mitochondria)
   Genes: BCAT2
   Evidence: PMID 12234469, 12504794, 8938168, 9681479, 974100

39. MAR06419, EC 1.2.4.4
   2-oxo-3-methylvalerate + H+ + lipoamide => CO2 + S-(2-methylbutanoyl)-dihydrolipoamide  (mitochondria)
   Genes: BCKDHB and TMEM91 and BCKDHA
   Evidence: PMID 11839747, 12387880, 15576032

40. MAR06420, EC 2.3.1.168
   CoA + S-(2-methylbutanoyl)-dihydrolipoamide => 2-methylbutyryl-CoA + dihydrolipoamide  (mitochondria)
   Genes: DBT
   Evidence: PMID 1943690

41. MAR03783, EC 1.3.8.1, 1.3.99.12
   2-methylbutyryl-CoA + ubiquinone <=> tiglyl-CoA + ubiquinol  (mitochondria)
   Genes: ACADS or ACADSB
   Evidence: PMID 6401712

42. MAR03785, EC 4.2.1.17
   H2O + tiglyl-CoA => (S)-3-hydroxy-2-methylbutyryl-CoA  (mitochondria)
   Genes: HADHA and EHHADH and ECHS1
   Evidence: PMID 10671535, 12467702

43. MAR03823, EC 1.1.1.178, 1.1.1.35
   (S)-3-hydroxy-2-methylbutyryl-CoA + NAD+ <=> 2-methylacetoacetyl-CoA + H+ + NADH  (mitochondria)
   Genes: HSD17B10 or HADH
   Evidence: PMID 10329704, 7639524, 8687463

44. Formation of 2-Methyl-3-Hydroxy-Butyrate (MAR11482)
   (S)-3-hydroxy-2-methylbutyryl-CoA + H2O => CoA + H+ + 2-Methyl-3-Hydroxy-Butyrate  (mitochondria)
   Evidence: PMID 10755375, 1861461, 8487503 Closed in the default model.

45. MAR03780, EC 1.2.1.25
   2-oxo-3-methylvalerate + CoA + NAD+ => 2-methylbutyryl-CoA + CO2 + NADH  (mitochondria)
   Genes: BCKDHB and TMEM91 and BCKDHA Closed in the default model.

46. MAR03792, EC 2.6.1.22, 2.6.1.40
   2-methyl-3-oxopropanoate + glutamate => AKG + D-3-amino-isobutanoate  (mitochondria)
   Genes: AGXT2 or ABAT
   Evidence: PMID 5773299 Closed in the default model.

47. MAR03765, EC 2.6.1.42, 2.6.1.6
   AKG + leucine => 4-methyl-2-oxopentanoate + glutamate  (mitochondria)
   Genes: BCAT2
   Evidence: PMID 12234469, 12504794, 8938168, 9681479, 974100

48. MAR06421, EC 1.2.4.4
   4-methyl-2-oxopentanoate + H+ + lipoamide => CO2 + S-(3-methylbutanoyl)-dihydrolipoamide  (mitochondria)
   Genes: BCKDHB and TMEM91 and BCKDHA
   Evidence: PMID 11839747, 12387880, 15576032

49. MAR06422, EC 2.3.1.168
   CoA + S-(3-methylbutanoyl)-dihydrolipoamide => dihydrolipoamide + isovaleryl-CoA  (mitochondria)
   Genes: DBT
   Evidence: PMID 1943690

50. MAR03767, EC 1.2.1.25
   4-methyl-2-oxopentanoate + CoA + NAD+ => CO2 + isovaleryl-CoA + NADH  (mitochondria)
   Genes: BCKDHB and TMEM91 and BCKDHA

51. MAR03759, EC 1.2.1.3, 1.2.3.1
   2-methyl-3-oxopropanoate + H2O + NAD+ => 2 H+ + methylmalonate + NADH  (mitochondria)
   Genes: ALDH3A2 or ALDH2 or ALDH1B1 or AOX1 or ALDH9A1 or ALDH7A1
   Evidence: PMID 10947204, 10989432, 1527093, 16683190, 8120000, 8155713, 8634152, 9787093 Closed in the default model.

52. MAR06416, EC 1.2.4.4
   3-methyl-2-oxobutyrate + H+ + lipoamide => CO2 + S-(2-methylpropanoyl)-dihydrolipoamide  (mitochondria)
   Genes: BCKDHB and TMEM91 and BCKDHA
   Evidence: PMID 11839747, 12387880, 15576032

Genes: HADHA, HADHB, ACAA2, PCCB, PCCA, ACADM, MCEE, MMUT, BCAT1, BCAT2, HSD17B10, HIBADH, HADH, ALDH6A1, ALDH3A2, ALDH2, ALDH1B1, ALDH9A1, ALDH7A1, DBT, BCKDHB, TMEM91, BCKDHA, ALOXE3, ALOX12B, IDO2, ABAT, MLYCD, ACADS, ACADSB, EHHADH, ECHS1, HIBCH, AOX1, IVD, MCCC1, MCCC2, AUH, AGXT2, ACSS3, ACSS2, ACSS1, LDHB, LDHA, UEVLD, LDHC, LDHAL6A, LDHAL6B